Metabolic pathways - Limnobacter thiooxidans (part 4 of 6)
KEGG pathway lto01100
Organism: Limnobacter thiooxidans (Prokaryotes > Bacteria > Betaproteobacteria > Limnobacter)
Genes are placed on KEGG's reference pathway by orthology. The organism may not use every step.

Formaldehyde assimilation, serine pathway (module M00346, partly present):
(9) L-Malyl-CoA <=> Glyoxylate. Reaction R00473. No gene is listed for this step.
(10) Glyoxylate <=> Glycine. Reaction R00588. No gene is listed for this step.

De novo pyrimidine biosynthesis, glutamine (+ PRPP) => UMP (module M00051, partly present):
(1) L-Glutamine <=> Carbamoyl phosphate. 2 ATP + L-Glutamine + HCO3- + H2O <=> 2 ADP + Orthophosphate + L-Glutamate + Carbamoyl phosphate (R00575, EC 6.3.5.5). Catalysed by carbamoyl-phosphate synthase large subunit: carB (RGQ30_23820); carbamoyl-phosphate synthase small subunit: carA (RGQ30_23830).
(2) Carbamoyl phosphate <=> N-Carbamoyl-L-aspartate. Carbamoyl phosphate + L-Aspartate <=> Orthophosphate + N-Carbamoyl-L-aspartate (R01397, EC 2.1.3.2). Catalysed by aspartate carbamoyltransferase catalytic subunit: RGQ30_25920.
(3) N-Carbamoyl-L-aspartate <=> (S)-Dihydroorotate. (S)-Dihydroorotate + H2O <=> N-Carbamoyl-L-aspartate (R01993, EC 3.5.2.3). Catalysed by dihydroorotase: pyrC (RGQ30_04660), RGQ30_25910.
(4) (S)-Dihydroorotate <=> Orotate. (S)-Dihydroorotate + Quinone <=> Orotate + Hydroquinone (R01868, EC 1.3.5.2). Catalysed by dihydroorotate dehydrogenase: RGQ30_16700.
(5) Orotate + 5-Phospho-alpha-D-ribose 1-diphosphate <=> Orotidine 5'-phosphate. Orotidine 5'-phosphate + Diphosphate <=> Orotate + 5-Phospho-alpha-D-ribose 1-diphosphate (R01870, EC 2.4.2.10). Catalysed by orotate phosphoribosyltransferase: pyrE (RGQ30_28730).
(6) Orotidine 5'-phosphate <=> UMP. Orotidine 5'-phosphate <=> UMP + CO2 (R00965, EC 4.1.1.23). Catalysed by orotidine-5'-phosphate decarboxylase: pyrF (RGQ30_25100).

Leucine degradation, leucine => acetoacetate + acetyl-CoA (module M00036, partly present):
(1) L-Leucine <=> 4-Methyl-2-oxopentanoate. L-Leucine + 2-Oxoglutarate <=> 4-Methyl-2-oxopentanoate + L-Glutamate (R01090, EC 2.6.1.42). Catalysed by branched-chain amino acid aminotransferase: RGQ30_26950.
(2) 4-Methyl-2-oxopentanoate + Enzyme N6-(lipoyl)lysine => [Dihydrolipoyllysine-residue (2-methylpropanoyl)transferase] S-(3-methylbutanoyl)dihydrolipoyllysine. Reaction R07601 then R07602. No gene is listed for this step.
(3) [Dihydrolipoyllysine-residue (2-methylpropanoyl)transferase] S-(3-methylbutanoyl)dihydrolipoyllysine <=> 3-Methylbutanoyl-CoA + Enzyme N6-(dihydrolipoyl)lysine. Reaction R04097. No gene is listed for this step.
(4) Enzyme N6-(dihydrolipoyl)lysine <=> Enzyme N6-(lipoyl)lysine. Reaction R07618 (lpdA_1, lpdA_2), as in step 6 of module M00009.
(5) From the product of step 3: 3-Methylbutanoyl-CoA <=> 3-Methylcrotonyl-CoA. 3-Methylbutanoyl-CoA + FAD <=> 3-Methylcrotonyl-CoA + FADH2 (R04095, EC 1.3.8.4, 1.3.8.7). Catalysed by acyl-CoA dehydrogenase: RGQ30_22070, RGQ30_23610, RGQ30_29980, RGQ30_30310; isovaleryl-CoA dehydrogenase: RGQ30_01440.
(6) 3-Methylcrotonyl-CoA <=> 3-Methylglutaconyl-CoA. ATP + 3-Methylcrotonyl-CoA + HCO3- <=> ADP + Orthophosphate + 3-Methylglutaconyl-CoA (R04138, EC 6.4.1.4). Catalysed by 3-methylcrotonyl-CoA carboxylase alpha subunit: RGQ30_01580; 3-methylcrotonyl-CoA carboxylase beta subunit: RGQ30_01560.
(7) 3-Methylglutaconyl-CoA <=> (S)-3-Hydroxy-3-methylglutaryl-CoA. (S)-3-Hydroxy-3-methylglutaryl-CoA <=> 3-Methylglutaconyl-CoA + H2O (R02085, EC 4.2.1.18). Catalysed by methylglutaconyl-CoA hydratase: RGQ30_01570.
(8) (S)-3-Hydroxy-3-methylglutaryl-CoA <=> Acetoacetate. (S)-3-Hydroxy-3-methylglutaryl-CoA <=> Acetyl-CoA + Acetoacetate (R01360, EC 4.1.3.4). Catalysed by hydroxymethylglutaryl-CoA lyase: RGQ30_01590.

Thiamine biosynthesis, prokaryotes, AIR (+ DXP/tyrosine) => TMP/TPP (module M00127, partly present):
(1) Sulfur-carrier protein <=> Adenylyl-[sulfur-carrier protein]. Reaction R07459. No gene is listed for this step.
(2) Adenylyl-[sulfur-carrier protein] <=> Thiocarboxy-[sulfur-carrier protein]. Reaction R07461. No gene is listed for this step.
(3) New starting compound: L-Tyrosine <=> Iminoglycine. Reaction R10246. No gene is listed for this step.
(4) 1-Deoxy-D-xylulose 5-phosphate + Iminoglycine + Thiocarboxy-[sulfur-carrier protein] <=> 2-[(2R,5Z)-2-Carboxy-4-methylthiazol-5(2H)-ylidene]ethyl phosphate. 1-Deoxy-D-xylulose 5-phosphate + Iminoglycine + Thiocarboxy-[sulfur-carrier protein] <=> 2-[(2R,5Z)-2-Carboxy-4-methylthiazol-5(2H)-ylidene]ethyl phosphate + Sulfur-carrier protein + 2 H2O (R10247, EC 2.8.1.10). Catalysed by thiazole synthase: RGQ30_26060.
(5) 2-[(2R,5Z)-2-Carboxy-4-methylthiazol-5(2H)-ylidene]ethyl phosphate <=> 2-(2-Carboxy-4-methylthiazol-5-yl)ethyl phosphate. Reaction R09977. No gene is listed for this step.
(6) New starting compound: Aminoimidazole ribotide <=> 4-Amino-2-methyl-5-(phosphooxymethyl)pyrimidine. Aminoimidazole ribotide + S-Adenosyl-L-methionine <=> 4-Amino-2-methyl-5-(phosphooxymethyl)pyrimidine + 5'-Deoxyadenosine + L-Methionine + Formate + CO (R03472, EC 4.1.99.17). Catalysed by phosphomethylpyrimidine synthase: thiC (RGQ30_26160).
(7) 4-Amino-2-methyl-5-(phosphooxymethyl)pyrimidine <=> 4-Amino-5-hydroxymethyl-2-methylpyrimidine diphosphate. ATP + 4-Amino-2-methyl-5-(phosphooxymethyl)pyrimidine <=> ADP + 4-Amino-5-hydroxymethyl-2-methylpyrimidine diphosphate (R04509, EC 2.7.4.7). Catalysed by hydroxymethylpyrimidine/phosphomethylpyrimidine kinase: RGQ30_26010.
(8) 4-Amino-5-hydroxymethyl-2-methylpyrimidine diphosphate + 2-(2-Carboxy-4-methylthiazol-5-yl)ethyl phosphate <=> Thiamin monophosphate. 4-Amino-5-hydroxymethyl-2-methylpyrimidine diphosphate + 2-(2-Carboxy-4-methylthiazol-5-yl)ethyl phosphate <=> Thiamin monophosphate + Diphosphate + CO2 (R10712, EC 2.5.1.3). Catalysed by thiamine-phosphate pyrophosphorylase: thiE (RGQ30_26000).
(9) Thiamin monophosphate <=> Thiamin diphosphate. ATP + Thiamin monophosphate <=> ADP + Thiamin diphosphate (R00617, EC 2.7.4.16). Catalysed by thiamine-monophosphate kinase: thiL (RGQ30_07680).

Pyridoxal phosphate biosynthesis, erythrose-4P => pyridoxal-P (module M00124, partly present):
(1) D-Erythrose 4-phosphate <=> 4-Phospho-D-erythronate. Reaction R01825. No gene is listed for this step.
(2) 4-Phospho-D-erythronate <=> 2-Oxo-3-hydroxy-4-phosphobutanoate. Reaction R04210. No gene is listed for this step.
(3) 2-Oxo-3-hydroxy-4-phosphobutanoate <=> O-Phospho-4-hydroxy-L-threonine. O-Phospho-4-hydroxy-L-threonine + 2-Oxoglutarate <=> 2-Oxo-3-hydroxy-4-phosphobutanoate + L-Glutamate (R05085, EC 2.6.1.52). Catalysed by phosphoserine aminotransferase: serC (RGQ30_08320).
(4) O-Phospho-4-hydroxy-L-threonine <=> 2-Amino-3-oxo-4-phosphonooxybutyrate. O-Phospho-4-hydroxy-L-threonine + NAD+ <=> 2-Amino-3-oxo-4-phosphonooxybutyrate + NADH + H+ (R05681, EC 1.1.1.262). Catalysed by 4-hydroxythreonine-4-phosphate dehydrogenase: pdxA (RGQ30_06470).
(5) 2-Amino-3-oxo-4-phosphonooxybutyrate <=> 3-Amino-2-oxopropyl phosphate. 2-Amino-3-oxo-4-phosphonooxybutyrate <=> 3-Amino-2-oxopropyl phosphate + CO2 (R07406, EC 1.1.1.262). Catalysed by 4-hydroxythreonine-4-phosphate dehydrogenase: pdxA.
(6) 3-Amino-2-oxopropyl phosphate <=> Pyridoxine phosphate. 3-Amino-2-oxopropyl phosphate + 1-Deoxy-D-xylulose 5-phosphate <=> Pyridoxine phosphate + Orthophosphate + 2 H2O (R05838, EC 2.6.99.2). Catalysed by pyridoxine 5-phosphate synthase: pdxJ (RGQ30_15440).
(7) Pyridoxine phosphate <=> Pyridoxal phosphate. Pyridoxine phosphate + Oxygen <=> Hydrogen peroxide + Pyridoxal phosphate (R00278, EC 1.4.3.5). Catalysed by pyridoxamine 5'-phosphate oxidase: pdxH (RGQ30_05710), RGQ30_11270.

Pantothenate biosynthesis, valine/L-aspartate => pantothenate (module M00119, partly present):
(1) L-Valine <=> 3-Methyl-2-oxobutanoic acid. Reaction R01214 (RGQ30_26950), as in step 5 of module M00019.
(2) 3-Methyl-2-oxobutanoic acid <=> 2-Dehydropantoate. 5,10-Methylenetetrahydrofolate + 3-Methyl-2-oxobutanoic acid + H2O <=> Tetrahydrofolate + 2-Dehydropantoate (R01226, EC 2.1.2.11). Catalysed by 3-methyl-2-oxobutanoate hydroxymethyltransferase: panB (RGQ30_07400).
(3) 2-Dehydropantoate <=> (R)-Pantoate. Reaction R02472. No gene is listed for this step.
(4) New starting compound: L-Aspartate <=> beta-Alanine. L-Aspartate <=> beta-Alanine + CO2 (R00489, EC 4.1.1.11). Catalysed by aspartate 1-decarboxylase: RGQ30_07380.
(5) (R)-Pantoate + beta-Alanine <=> Pantothenate. ATP + (R)-Pantoate + beta-Alanine <=> AMP + Diphosphate + Pantothenate (R02473, EC 6.3.2.1). Catalysed by pantoate--beta-alanine ligase: panC (RGQ30_07390).

Adenine ribonucleotide degradation, AMP => Urate (module M00958, partly present):
(1) AMP <=> IMP. Reaction R00181. No gene is listed for this step.
(2) IMP <=> Inosine. IMP + H2O <=> Inosine + Orthophosphate (R01126, EC 3.1.3.5). Catalysed by 5'/3'-nucleotidase: surE (RGQ30_14310).
(3) From the substrate of step 1: AMP <=> Adenosine. AMP + H2O <=> Adenosine + Orthophosphate (R00183, EC 3.1.3.5). Catalysed by 5'/3'-nucleotidase: surE.
(4) Adenosine <=> Inosine. Adenosine + H2O <=> Inosine + Ammonia (R01560, EC 3.5.4.4). Catalysed by purine-nucleoside/S-methyl-5'-thioadenosine phosphorylase / adenosine deaminase: pgeF (RGQ30_18560).
(5) Inosine <=> Hypoxanthine. Inosine + Orthophosphate <=> Hypoxanthine + alpha-D-Ribose 1-phosphate (R01863, EC 2.4.2.1). Catalysed by purine-nucleoside/S-methyl-5'-thioadenosine phosphorylase / adenosine deaminase: pgeF; purine/pyrimidine-nucleoside phosphorylase: RGQ30_22260.
(6) Hypoxanthine <=> Xanthine. Reaction R01768 or R01769. No gene is listed for this step.
(7) Xanthine <=> Urate. Reaction R02103 or R02107. No gene is listed for this step.

CDP-Tyv biosynthesis, Glc-1P => CDP-Par => CDP-Tyv (module M01029, partly present):
(1) D-Glucose 1-phosphate <=> CDP-glucose. CTP + D-Glucose 1-phosphate <=> Diphosphate + CDP-glucose (R00956, EC 2.7.7.33). Catalysed by glucose-1-phosphate cytidylyltransferase: rfbF (RGQ30_02440).
(2) CDP-glucose <=> CDP-4-dehydro-6-deoxy-D-glucose. CDP-glucose <=> CDP-4-dehydro-6-deoxy-D-glucose + H2O (R02426, EC 4.2.1.45). Catalysed by CDP-glucose 4,6-dehydratase: rfbG (RGQ30_02430).
(3) CDP-4-dehydro-6-deoxy-D-glucose <=> CDP-4-dehydro-3,6-dideoxy-D-glucose. CDP-4-dehydro-3,6-dideoxy-D-glucose + NAD+ + H2O <=> CDP-4-dehydro-6-deoxy-D-glucose + NADH + H+ (R03391, EC 1.17.1.1). Catalysed by CDP-4-dehydro-6-deoxyglucose reductase, E3: RGQ30_02450, RGQ30_19370; CDP-4-dehydro-6-deoxyglucose reductase, E1: rfbH (RGQ30_02420). Alternatively: CDP-4-dehydro-3,6-dideoxy-D-glucose + NADP+ + H2O <=> CDP-4-dehydro-6-deoxy-D-glucose + NADPH + H+ (R03392, EC 1.17.1.1). Catalysed by CDP-4-dehydro-6-deoxyglucose reductase, E3: RGQ30_02450, RGQ30_19370; CDP-4-dehydro-6-deoxyglucose reductase, E1: rfbH.
(4) CDP-4-dehydro-3,6-dideoxy-D-glucose <=> CDP-3,6-dideoxy-D-glucose. Reaction R04265. No gene is listed for this step.
(5) CDP-3,6-dideoxy-D-glucose <=> CDP-3,6-dideoxy-D-mannose. Reaction R04266. No gene is listed for this step.

Tyrosine biosynthesis, chorismate => HPP => tyrosine (module M00025, partly present):
(1) Chorismate <=> Prephenate (R01715, EC 5.4.99.5). Catalysed by chorismate mutase / prephenate dehydratase: pheA (RGQ30_08330).
(2) Prephenate <=> 3-(4-Hydroxyphenyl)pyruvate. Prephenate + NAD+ <=> 3-(4-Hydroxyphenyl)pyruvate + CO2 + NADH + H+ (R01728, EC 1.3.1.12). Catalysed by prephenate dehydrogenase: RGQ30_08350.
(3) 3-(4-Hydroxyphenyl)pyruvate <=> L-Tyrosine. L-Tyrosine + 2-Oxoglutarate <=> 3-(4-Hydroxyphenyl)pyruvate + L-Glutamate (R00734, EC 2.6.1.1, 2.6.1.9). Catalysed by aspartate aminotransferase: RGQ30_11420; histidinol-phosphate aminotransferase: hisC_1, hisC_2.

Methionine degradation (module M00035, partly present):
(1) L-Methionine <=> S-Adenosyl-L-methionine. Orthophosphate + Diphosphate + S-Adenosyl-L-methionine <=> ATP + L-Methionine + H2O (R00177, EC 2.5.1.6). Catalysed by S-adenosylmethionine synthetase: metK (RGQ30_07930).
(2) S-Adenosyl-L-methionine <=> S-Adenosyl-L-homocysteine. S-Adenosyl-L-methionine + DNA cytosine <=> S-Adenosyl-L-homocysteine + 5-Methylcytosine in DNA (R04858, EC 2.1.1.37). Catalysed by DNA (cytosine-5)-methyltransferase 1: RGQ30_31200.
(3) S-Adenosyl-L-homocysteine <=> L-Homocysteine. S-Adenosyl-L-homocysteine + H2O <=> Adenosine + L-Homocysteine (R00192, EC 3.13.2.1). Catalysed by adenosylhomocysteinase: ahcY (RGQ30_07920).
(4) L-Serine + L-Homocysteine <=> L-Cystathionine. Reaction R01290. No gene is listed for this step.

C1-unit interconversion, prokaryotes (module M00140, partly present):
(1) Tetrahydrofolate <=> 5,10-Methylenetetrahydrofolate. Reaction R00945 (RGQ30_06890), as in step 1 of module M00346.
(2) 5,10-Methylenetetrahydrofolate <=> 5,10-Methenyltetrahydrofolate. 5,10-Methylenetetrahydrofolate + NADP+ <=> 5,10-Methenyltetrahydrofolate + NADPH (R01220, EC 1.5.1.5). Catalysed by methylenetetrahydrofolate dehydrogenase (NADP+) / methenyltetrahydrofolate cyclohydrolase: folD (RGQ30_13440).
(3) 5,10-Methenyltetrahydrofolate <=> 10-Formyltetrahydrofolate. 5,10-Methenyltetrahydrofolate + H2O <=> 10-Formyltetrahydrofolate + H+ (R01655, EC 3.5.4.9). Catalysed by methylenetetrahydrofolate dehydrogenase (NADP+) / methenyltetrahydrofolate cyclohydrolase: folD.
(4) 10-Formyltetrahydrofolate <=> Tetrahydrofolate. Reaction R00943. No gene is listed for this step.

Entner-Doudoroff pathway, glucose-6P => glyceraldehyde-3P + pyruvate (module M00008, partly present):
(1) beta-D-Glucose 6-phosphate <=> D-Glucono-1,5-lactone 6-phosphate. Reaction R02736 (zwf), as in step 1 of module M00004.
(2) D-Glucono-1,5-lactone 6-phosphate <=> 6-Phospho-D-gluconate. Reaction R02035. No gene is listed for this step.
(3) 6-Phospho-D-gluconate <=> 2-Dehydro-3-deoxy-6-phospho-D-gluconate. 6-Phospho-D-gluconate <=> 2-Dehydro-3-deoxy-6-phospho-D-gluconate + H2O (R02036, EC 4.2.1.12). Catalysed by phosphogluconate dehydratase: edd (RGQ30_00650).
(4) 2-Dehydro-3-deoxy-6-phospho-D-gluconate <=> D-Glyceraldehyde 3-phosphate + Pyruvate (R05605, EC 4.1.2.14). Catalysed by 2-dehydro-3-deoxyphosphogluconate aldolase / (4S)-4-hydroxy-2-oxoglutarate aldolase: RGQ30_00640.

Isoleucine biosynthesis, pyruvate => 2-oxobutanoate (module M00535, partly present):
(1) Pyruvate <=> (R)-2-Methylmalate. Reaction R07399. No gene is listed for this step.
(2) (R)-2-Methylmalate <=> 2-Methylmaleate. (R)-2-Methylmalate <=> 2-Methylmaleate + H2O (R03896, EC 4.2.1.35). Catalysed by 3-isopropylmalate/(R)-2-methylmalate dehydratase large subunit: leuC; 3-isopropylmalate/(R)-2-methylmalate dehydratase small subunit: leuD.
(3) 2-Methylmaleate <=> D-erythro-3-Methylmalate. 2-Methylmaleate + H2O <=> D-erythro-3-Methylmalate (R03898, EC 4.2.1.35). Catalysed by 3-isopropylmalate/(R)-2-methylmalate dehydratase large subunit: leuC; 3-isopropylmalate/(R)-2-methylmalate dehydratase small subunit: leuD.
(4) D-erythro-3-Methylmalate <=> 2-Oxobutanoate. 2-Oxobutanoate + CO2 + NADH + H+ <=> D-erythro-3-Methylmalate + NAD+ (R00994, EC 1.1.1.85). Catalysed by 3-isopropylmalate dehydrogenase: leuB.

Thiamine salvage pathway, HMP/HET => TMP (module M00899, partly present):
(1) 5-(2-Hydroxyethyl)-4-methylthiazole <=> 4-Methyl-5-(2-phosphooxyethyl)thiazole. Reaction R04448. No gene is listed for this step.
(2) New starting compound: 4-Amino-5-hydroxymethyl-2-methylpyrimidine <=> 4-Amino-2-methyl-5-(phosphooxymethyl)pyrimidine. ATP + 4-Amino-5-hydroxymethyl-2-methylpyrimidine <=> ADP + 4-Amino-2-methyl-5-(phosphooxymethyl)pyrimidine (R03471, EC 2.7.1.49). Catalysed by hydroxymethylpyrimidine/phosphomethylpyrimidine kinase: RGQ30_26010.
(3) 4-Amino-2-methyl-5-(phosphooxymethyl)pyrimidine <=> 4-Amino-5-hydroxymethyl-2-methylpyrimidine diphosphate. Reaction R04509 (RGQ30_26010), as in step 7 of module M00127.
(4) 4-Amino-5-hydroxymethyl-2-methylpyrimidine diphosphate + 4-Methyl-5-(2-phosphooxyethyl)thiazole <=> Thiamin monophosphate. 4-Amino-5-hydroxymethyl-2-methylpyrimidine diphosphate + 4-Methyl-5-(2-phosphooxyethyl)thiazole <=> Diphosphate + Thiamin monophosphate (R03223, EC 2.5.1.3). Catalysed by thiamine-phosphate pyrophosphorylase: thiE.

Serine biosynthesis, glycerate-3P => serine (module M00020, partly present):
(1) 3-Phospho-D-glycerate <=> 3-Phosphonooxypyruvate. Reaction R01513. No gene is listed for this step.
(2) 3-Phosphonooxypyruvate <=> O-Phospho-L-serine. O-Phospho-L-serine + 2-Oxoglutarate <=> 3-Phosphonooxypyruvate + L-Glutamate (R04173, EC 2.6.1.52). Catalysed by phosphoserine aminotransferase: serC.
(3) O-Phospho-L-serine <=> L-Serine. O-Phospho-L-serine + H2O <=> L-Serine + Orthophosphate (R00582, EC 3.1.3.3). Catalysed by phosphoserine phosphatase: serB (RGQ30_18480).

C10-C20 isoprenoid biosynthesis, bacteria (module M00364, partly present):
(1) Dimethylallyl diphosphate + Isopentenyl diphosphate <=> Geranyl diphosphate. Dimethylallyl diphosphate + Isopentenyl diphosphate <=> Diphosphate + Geranyl diphosphate (R01658, EC 2.5.1.1). Catalysed by farnesyl diphosphate synthase: RGQ30_08760.
(2) Geranyl diphosphate + Isopentenyl diphosphate <=> trans,trans-Farnesyl diphosphate. Geranyl diphosphate + Isopentenyl diphosphate <=> Diphosphate + trans,trans-Farnesyl diphosphate (R02003, EC 2.5.1.10). Catalysed by farnesyl diphosphate synthase: RGQ30_08760.
(3) trans,trans-Farnesyl diphosphate + Isopentenyl diphosphate <=> Geranylgeranyl diphosphate. Reaction R02061. No gene is listed for this step.

Polyamine biosynthesis, arginine => agmatine => putrescine => spermidine (module M00133, partly present):
(1) L-Arginine <=> Agmatine. L-Arginine <=> Agmatine + CO2 (R00566, EC 4.1.1.19). Catalysed by arginine decarboxylase: RGQ30_16820.
(2) Agmatine <=> Putrescine. Reaction R01157. No gene is listed for this step.
(3) New starting compound: S-Adenosyl-L-methionine <=> S-Adenosylmethioninamine. Reaction R00178. No gene is listed for this step.
(4) S-Adenosylmethioninamine + Putrescine <=> Spermidine. S-Adenosylmethioninamine + Putrescine <=> 5'-Methylthioadenosine + Spermidine (R01920, EC 2.5.1.16). Catalysed by spermidine synthase: RGQ30_17100.

UDP-Glc biosynthesis, Glc => UDP-Glc (module M00549, partly present):
(1) alpha-D-Glucose <=> alpha-D-Glucose 6-phosphate. Reaction R01786 or R02189. No gene is listed for this step.
(2) alpha-D-Glucose 6-phosphate <=> D-Glucose 1-phosphate. D-Glucose 1-phosphate <=> alpha-D-Glucose 6-phosphate (R00959, EC 5.4.2.2). Catalysed by phosphomannomutase / phosphoglucomutase: RGQ30_25880.
(3) D-Glucose 1-phosphate <=> UDP-glucose. UTP + D-Glucose 1-phosphate <=> Diphosphate + UDP-glucose (R00289, EC 2.7.7.9). Catalysed by UTP--glucose-1-phosphate uridylyltransferase: galU (RGQ30_16140).

Phosphatidylethanolamine (PE) biosynthesis, PA => PS => PE (module M00093, partly present):
(1) Phosphatidate <=> CDP-diacylglycerol. Reaction R01799. No gene is listed for this step.
(2) CDP-diacylglycerol <=> Phosphatidylserine. CDP-diacylglycerol + L-Serine <=> CMP + Phosphatidylserine (R01800, EC 2.7.8.8). Catalysed by CDP-diacylglycerol---serine O-phosphatidyltransferase: pssA (RGQ30_12320).
(3) Phosphatidylserine <=> Phosphatidylethanolamine. Phosphatidylserine <=> Phosphatidylethanolamine + CO2 (R02055, EC 4.1.1.65). Catalysed by phosphatidylserine decarboxylase: RGQ30_12310, asd_2 (RGQ30_17110).

Guanine ribonucleotide degradation, GMP => Urate (module M00959, partly present):
(1) GMP <=> Guanosine. GMP + H2O <=> Guanosine + Orthophosphate (R01227, EC 3.1.3.5). Catalysed by 5'/3'-nucleotidase: surE.
(2) Guanosine <=> Guanine. Guanosine + Orthophosphate <=> Guanine + alpha-D-Ribose 1-phosphate (R02147, EC 2.4.2.1). Catalysed by purine-nucleoside/S-methyl-5'-thioadenosine phosphorylase / adenosine deaminase: pgeF; purine/pyrimidine-nucleoside phosphorylase: RGQ30_22260.
(3) Guanine <=> Xanthine. Reaction R01676. No gene is listed for this step.
(4) Xanthine <=> Urate. Reaction R02103 or R02107. No gene is listed for this step.

GDP-DDmanHep biosynthesis, sedoheptulose-7P => GDP-DDmanHep (module M01028, partly present):
(1) Sedoheptulose 7-phosphate <=> D-glycero-alpha-D-manno-Heptose 7-phosphate (R09769, EC 5.3.1.28). Catalysed by D-sedoheptulose 7-phosphate isomerase: RGQ30_01370.
(2) D-glycero-alpha-D-manno-Heptose 7-phosphate <=> D-glycero-alpha-D-manno-Heptose 1,7-bisphosphate. Reaction R09770. No gene is listed for this step.
(3) D-glycero-alpha-D-manno-Heptose 1,7-bisphosphate <=> D-glycero-alpha-D-manno-Heptose 1-phosphate. D-glycero-alpha-D-manno-Heptose 1,7-bisphosphate + H2O <=> D-glycero-alpha-D-manno-Heptose 1-phosphate + Orthophosphate (R09771, EC 3.1.3.83). Catalysed by D-glycero-D-manno-heptose 1,7-bisphosphate phosphatase: gmhB.
(4) D-glycero-alpha-D-manno-Heptose 1-phosphate <=> GDP-D-glycero-alpha-D-manno-heptose. Reaction R09772. No gene is listed for this step.

Dimethylsulfoniopropionate (DMSP) degradation, demethylation pathway, DMSP => methanethiol (module M00990, partly present):
(1) S,S-Dimethyl-beta-propiothetin <=> 3-(Methylthio)propanoate. Reaction R10333. No gene is listed for this step.
(2) 3-(Methylthio)propanoate <=> 3-(Methylthio)propanoyl-CoA. ATP + 3-(Methylthio)propanoate + CoA <=> AMP + Diphosphate + 3-(Methylthio)propanoyl-CoA (R10820, EC 6.2.1.44). Catalysed by 3-(methylthio)propionyl---CoA ligase: RGQ30_15520, RGQ30_17850.
(3) 3-(Methylthio)propanoyl-CoA <=> 3-(Methylthio)acryloyl-CoA. 3-(Methylthio)propanoyl-CoA + Acceptor <=> 3-(Methylthio)acryloyl-CoA + Reduced acceptor (R11130, EC 1.3.99.41). Catalysed by 3-(methylsulfanyl)propanoyl-CoA dehydrogenase: RGQ30_23890, RGQ30_27250.
(4) 3-(Methylthio)acryloyl-CoA <=> Methanethiol + Acetaldehyde. Reaction R10936. No gene is listed for this step.

Further reactions:
3-Hydroxypropionyl-CoA <=> Propenoyl-CoA. 3-Hydroxypropionyl-CoA <=> Propenoyl-CoA + H2O (R03045, EC 4.2.1.17). Catalysed by enoyl-CoA hydratase: RGQ30_04600, RGQ30_13930; 3-hydroxyacyl-CoA dehydrogenase / enoyl-CoA hydratase / 3-hydroxybutyryl-CoA epimerase: RGQ30_03970.
Propenoyl-CoA <=> Propanoyl-CoA. Propanoyl-CoA + NADP+ <=> Propenoyl-CoA + NADPH + H+ (R00919, EC 1.3.1.-). Catalysed by acrylyl-CoA reductase (NADPH): RGQ30_04560, RGQ30_29160.
3-Oxo-OPC8-CoA <=> OPC6-CoA. OPC6-CoA + Acetyl-CoA <=> CoA + 3-Oxo-OPC8-CoA (R07891, EC 2.3.1.16). Catalysed by acetyl-CoA acyltransferase: RGQ30_22050, RGQ30_27230.
3-Oxo-OPC6-CoA <=> OPC4-CoA. OPC4-CoA + Acetyl-CoA <=> CoA + 3-Oxo-OPC6-CoA (R07895, EC 2.3.1.16). Catalysed by acetyl-CoA acyltransferase: RGQ30_22050, RGQ30_27230.
3-Oxo-OPC4-CoA <=> (+)-7-Isojasmonic acid CoA. (+)-7-Isojasmonic acid CoA + Acetyl-CoA <=> CoA + 3-Oxo-OPC4-CoA (R07899, EC 2.3.1.16). Catalysed by acetyl-CoA acyltransferase: RGQ30_22050, RGQ30_27230.
Acetoacetyl-CoA <=> (R)-3-Hydroxybutanoyl-CoA. (R)-3-Hydroxybutanoyl-CoA + NADP+ <=> Acetoacetyl-CoA + NADPH + H+ (R01977, EC 1.1.1.36). Catalysed by acetoacetyl-CoA reductase: RGQ30_18520.
2-Oxoglutarate <=> L-Glutamate. L-Glutamate + NADP+ + H2O <=> 2-Oxoglutarate + Ammonia + NADPH + H+ (R00248, EC 1.4.1.13, 1.4.1.4). Catalysed by glutamate dehydrogenase (NADP+): gdhA (RGQ30_25740); glutamate synthase (NADPH) large chain: RGQ30_27820; glutamate synthase (NADPH) small chain: RGQ30_27810.
D-Erythrose 4-phosphate + Glycerone phosphate <=> Sedoheptulose 1,7-bisphosphate. Sedoheptulose 1,7-bisphosphate <=> Glycerone phosphate + D-Erythrose 4-phosphate (R01829, EC 4.1.2.13). Catalysed by fructose-bisphosphate aldolase, class II: fba.
5'-Methylthioadenosine <=> S-Methyl-5-thio-D-ribose 1-phosphate. 5'-Methylthioadenosine + Orthophosphate <=> Adenine + S-Methyl-5-thio-D-ribose 1-phosphate (R01402, EC 2.4.2.28). Catalysed by purine-nucleoside/S-methyl-5'-thioadenosine phosphorylase / adenosine deaminase: pgeF.
Uroporphyrinogen III <=> Precorrin 2. 2 S-Adenosyl-L-methionine + Uroporphyrinogen III <=> 2 S-Adenosyl-L-homocysteine + Precorrin 2 (R03194, EC 2.1.1.107). Catalysed by uroporphyrin-III C-methyltransferase: cobA (RGQ30_06280); uroporphyrinogen III methyltransferase / synthase: hemDX.
Sirohydrochlorin <=> Cobalt-sirohydrochlorin. Sirohydrochlorin + Cobalt ion <=> Cobalt-sirohydrochlorin + 2 H+ (R05807, EC 4.99.1.3). Catalysed by sirohydrochlorin cobaltochelatase: RGQ30_06260.
Geranylgeranyl diphosphate <=> Prephytoene diphosphate. 2 Geranylgeranyl diphosphate <=> Diphosphate + Prephytoene diphosphate (R02065, EC 2.5.1.32). Catalysed by 15-cis-phytoene synthase: RGQ30_18350.
Prephytoene diphosphate <=> 15-cis-Phytoene. Prephytoene diphosphate <=> Diphosphate + 15-cis-Phytoene (R04218, EC 2.5.1.32). Catalysed by 15-cis-phytoene synthase: RGQ30_18350.
(S)-3-Hydroxy-3-methylglutaryl-CoA <=> (R)-Mevalonate. (R)-Mevalonate + CoA + 2 NADP+ <=> (S)-3-Hydroxy-3-methylglutaryl-CoA + 2 NADPH + 2 H+ (R02082, EC 1.1.1.34). Catalysed by hydroxymethylglutaryl-CoA reductase (NADPH): RGQ30_22460.
trans-Anhydromevalonate 5-phosphate <=> Isopentenyl phosphate. trans-Anhydromevalonate 5-phosphate <=> Isopentenyl phosphate + CO2 (R12895, EC 4.1.1.126). Catalysed by flavin prenyltransferase: RGQ30_03760.
Phosphoenolpyruvate <=> Pyruvate. ATP + Pyruvate <=> ADP + Phosphoenolpyruvate (R00200, EC 2.7.1.40). Catalysed by pyruvate kinase: pyk (RGQ30_07290).
5-Oxopentanoate <=> Glutarate. 5-Oxopentanoate + NAD+ + H2O <=> Glutarate + NADH + H+ (R02401, EC 1.2.1.20). Catalysed by succinate-semialdehyde dehydrogenase / glutarate-semialdehyde dehydrogenase: RGQ30_07220.
1,4-Dihydroxy-2-naphthoyl-CoA <=> 1,4-Dihydroxy-2-naphthoate. 1,4-Dihydroxy-2-naphthoyl-CoA + H2O <=> 1,4-Dihydroxy-2-naphthoate + CoA (R07262, EC 3.1.2.28). Catalysed by 1,4-dihydroxy-2-naphthoyl-CoA hydrolase: RGQ30_17090.
2-Phosphoglycolate <=> Glycolate. 2-Phosphoglycolate + H2O <=> Glycolate + Orthophosphate (R01334, EC 3.1.3.18). Catalysed by phosphoglycolate phosphatase: RGQ30_04490, RGQ30_15220.
Glycolate + Oxygen <=> Glyoxylate + Hydrogen peroxide (R00475, EC 1.1.3.15). Catalysed by glycolate dehydrogenase FAD-linked subunit: RGQ30_05760; glycolate dehydrogenase FAD-binding subunit: glcE (RGQ30_05750); glycolate dehydrogenase iron-sulfur subunit: glcF (RGQ30_05740).
Glycine <=> Ammonia. Glycine + Tetrahydrofolate + NAD+ <=> 5,10-Methylenetetrahydrofolate + Ammonia + CO2 + NADH + H+ (R01221, EC 1.4.1.27). Catalysed by dihydrolipoyl dehydrogenase: lpdA_1, lpdA_2.
Uridine <=> alpha-D-Ribose 1-phosphate. Uridine + Orthophosphate <=> Uracil + alpha-D-Ribose 1-phosphate (R01876, EC 2.4.2.2). Catalysed by purine/pyrimidine-nucleoside phosphorylase: RGQ30_22260.
Demethylmenaquinol <=> Menaquinol. Demethylmenaquinol + S-Adenosyl-L-methionine <=> Menaquinol + S-Adenosyl-L-homocysteine (R09736, EC 2.1.1.163). Catalysed by demethylmenaquinone methyltransferase / 2-methoxy-6-polyprenyl-1,4-benzoquinol methylase: ubiE.
Cob(II)yrinate a,c diamide <=> Adenosyl cobyrinate a,c diamide. 2 ATP + 2 Cob(II)yrinate a,c diamide + [Reduced NADPH---hemoprotein reductase] <=> 2 Triphosphate + 2 Adenosyl cobyrinate a,c diamide + [Oxidized NADPH---hemoprotein reductase] (R12184, EC 2.5.1.17). Catalysed by cob(I)alamin adenosyltransferase: RGQ30_26170.
Adenosyl cobyrinate hexaamide <=> Adenosyl cobinamide. ATP + Adenosyl cobyrinate hexaamide + (R)-1-Aminopropan-2-ol <=> ADP + Orthophosphate + Adenosyl cobinamide (R07302, EC 6.3.1.10). Catalysed by cobalamin biosynthesis protein CobC: cobD (RGQ30_12220); adenosylcobinamide-phosphate synthase: RGQ30_06550.
Adenosyl cobyrinate hexaamide <=> Adenosyl cobinamide phosphate. Adenosyl cobyrinate hexaamide + D-1-Aminopropan-2-ol O-phosphate + ATP <=> Adenosyl cobinamide phosphate + ADP + Orthophosphate (R06529, EC 6.3.1.10). Catalysed by cobalamin biosynthesis protein CobC: cobD; adenosylcobinamide-phosphate synthase: RGQ30_06550.
5-Carboxy-2-pentenoyl-CoA <=> (3S)-3-Hydroxyadipyl-CoA. 5-Carboxy-2-pentenoyl-CoA + H2O <=> (3S)-3-Hydroxyadipyl-CoA (R06942, EC 4.2.1.17). Catalysed by enoyl-CoA hydratase: RGQ30_04600, RGQ30_13930; 3-hydroxyacyl-CoA dehydrogenase / enoyl-CoA hydratase / 3-hydroxybutyryl-CoA epimerase: RGQ30_03970.
(3S)-3-Hydroxyadipyl-CoA <=> 3-Oxoadipyl-CoA. (3S)-3-Hydroxyadipyl-CoA + NAD+ <=> 3-Oxoadipyl-CoA + NADH + H+ (R06941, EC 1.1.1.35). Catalysed by 3-hydroxyacyl-CoA dehydrogenase / enoyl-CoA hydratase / 3-hydroxybutyryl-CoA epimerase: RGQ30_03970.
3-Oxoadipyl-CoA <=> Succinyl-CoA. Succinyl-CoA + Acetyl-CoA <=> CoA + 3-Oxoadipyl-CoA (R00829, EC 2.3.1.16). Catalysed by acetyl-CoA acyltransferase: RGQ30_22050, RGQ30_27230.
Coproporphyrin III <=> Fe-coproporphyrin III. Fe-coproporphyrin III + 2 H+ <=> Coproporphyrin III + Fe2+ (R11329, EC 4.99.1.9). Catalysed by protoporphyrin/coproporphyrin ferrochelatase: hemH.
L-Formylkynurenine <=> L-Kynurenine. L-Formylkynurenine + H2O <=> Formate + L-Kynurenine (R01959, EC 3.5.1.9). Catalysed by arylformamidase: RGQ30_06380.
Oxaloacetate <=> L-Aspartate. L-Aspartate + 2-Oxoglutarate <=> Oxaloacetate + L-Glutamate (R00355, EC 2.6.1.1). Catalysed by aspartate aminotransferase: RGQ30_11420.
Pyruvate <=> L-Alanine. L-Alanine + 2-Oxoglutarate <=> Pyruvate + L-Glutamate (R00258, EC 2.6.1.2). Catalysed by alanine-synthesizing transaminase: RGQ30_13260.
Anthraniloyl-CoA <=> 2-Methylquinolin-4-ol. Anthraniloyl-CoA + 2 Malonyl-CoA <=> 2-Methylquinolin-4-ol + 3 CO2 + 3 CoA (R12049, EC 2.3.1.-). Catalysed by acyl carrier protein: acpP (RGQ30_15330), RGQ30_21280.
Indoleglycerol phosphate <=> Indole. Indoleglycerol phosphate <=> Indole + D-Glyceraldehyde 3-phosphate (R02340, EC 4.2.1.20). Catalysed by tryptophan synthase alpha chain: trpA; tryptophan synthase beta chain: trpB.
Acetate <=> Acetyl-CoA. ATP + Acetate + CoA <=> AMP + Diphosphate + Acetyl-CoA (R00235, EC 6.2.1.1). Catalysed by acetyl-CoA synthetase: acs (RGQ30_22950).
5,10-Methylenetetrahydrofolate <=> 5-Methyltetrahydrofolate. 5-Methyltetrahydrofolate + NAD+ <=> 5,10-Methylenetetrahydrofolate + NADH + H+ (R07168, EC 1.5.1.54). Catalysed by methylenetetrahydrofolate reductase (NADH): metF (RGQ30_07900).
Thiamin monophosphate <=> Thiamine. Thiamin monophosphate + H2O <=> Thiamine + Orthophosphate (R02135, EC 3.1.3.100). Catalysed by ribosome biogenesis GTPase / thiamine phosphate phosphatase: rsgA (RGQ30_06560).
L-Threonine <=> 2-Oxobutanoate. L-Threonine <=> 2-Oxobutanoate + Ammonia (R00996, EC 4.3.1.19). Catalysed by threonine dehydratase: ilvA (RGQ30_28600).
7,8-Dihydroneopterin 3'-triphosphate <=> 6-Pyruvoyltetrahydropterin. 7,8-Dihydroneopterin 3'-triphosphate <=> 6-Pyruvoyltetrahydropterin + Triphosphate (R04286, EC 4.2.3.12). Catalysed by 6-pyruvoyltetrahydropterin/6-carboxytetrahydropterin synthase: queD.
L-Serine <=> O-Acetyl-L-serine. L-Serine + Acetyl-CoA <=> O-Acetyl-L-serine + CoA (R00586, EC 2.3.1.30). Catalysed by serine O-acetyltransferase: cysE (RGQ30_12810), RGQ30_25020, RGQ30_27480.
(2R)-3-Sulfolactate <=> 3-Sulfopyruvate. (2R)-3-Sulfolactate + NAD+ <=> 3-Sulfopyruvate + NADH + H+ (R07136, EC 1.1.1.37). Catalysed by malate dehydrogenase: RGQ30_18760.
D-Glyceraldehyde <=> D-Glycerate. D-Glyceraldehyde + H2O + Oxidized ferredoxin <=> D-Glycerate + H+ + Reduced ferredoxin (R08571, EC 1.2.7.5). Catalysed by aldehyde:ferredoxin oxidoreductase: RGQ30_09330.
3-Oxopropanoate <=> Acetyl-CoA. 3-Oxopropanoate + CoA + NAD+ <=> Acetyl-CoA + CO2 + NADH + H+ (R00705, EC 1.2.1.18, 1.2.1.27). Catalysed by malonate-semialdehyde dehydrogenase (acetylating) / methylmalonate-semialdehyde dehydrogenase: RGQ30_31520.
3-Oxopropanoate <=> Acetyl-CoA. 3-Oxopropanoate + CoA + NADP+ <=> Acetyl-CoA + CO2 + NADPH + H+ (R00706, EC 1.2.1.18). Catalysed by malonate-semialdehyde dehydrogenase (acetylating) / methylmalonate-semialdehyde dehydrogenase: RGQ30_31520.
N-Acylsphingosine <=> Sphingosine. N-Acylsphingosine + H2O <=> Fatty acid + Sphingosine (R01494, EC 3.5.1.23). Catalysed by neutral ceramidase: cerN (RGQ30_23390).
5-Carboxymethyl-2-hydroxymuconate <=> 5-Carboxy-2-oxohept-3-enedioate (R04379, EC 5.3.3.10). Catalysed by 5-carboxymethyl-2-hydroxymuconate isomerase: RGQ30_09840.
Acetoacetate <=> (R)-3-Hydroxybutanoate. (R)-3-Hydroxybutanoate + NAD+ <=> Acetoacetate + NADH + H+ (R01361, EC 1.1.1.30). Catalysed by 3-hydroxybutyrate dehydrogenase: bdhA (RGQ30_11090).
1-Dephospho-KDO2-lipid A <=> 1-PEtN-KDO2-lipid A. Phosphatidylethanolamine + 1-Dephospho-KDO2-lipid A <=> Diacylglycerol + 1-PEtN-KDO2-lipid A (R12202, EC 2.7.8.43). Catalysed by lipid A ethanolaminephosphotransferase: RGQ30_21030.
L-Serine <=> Pyruvate. L-Serine <=> Pyruvate + Ammonia (R00220, EC 4.3.1.19). Catalysed by threonine dehydratase: ilvA.
8-Amino-7-(carboxyamino)nonanoate <=> Dethiobiotin. 8-Amino-7-(carboxyamino)nonanoate + ATP <=> Dethiobiotin + ADP + Orthophosphate (R12934, EC 6.3.3.3). Catalysed by dethiobiotin synthetase: RGQ30_26470.
